Cardiolipin Biosynthesis CL(10:0/i-13:0/14:0/18:0) (SMP0180631, PW182323)

Organism: Homo sapiens
Category: Metabolic

Description:
Cardiolipin (CL) is an important component of the inner mitochondrial membrane where it constitutes about 20% of the total lipid composition. It is essential for the optimal function of numerous enzymes that are involved in mitochondrial energy metabolism (Wikipedia). Cardiolipin biosynthesis occurs mainly in the mitochondria, but there also exists an alternative synthesis route for CDP-diacylglycerol that takes place in the endoplasmic reticulum. This second route may supplement this pathway. All membrane-localized enzymes are coloured dark green in the image. First, dihydroxyacetone phosphate (or glycerone phosphate) from glycolysis is used by the cytosolic enzyme glycerol-3-phosphate dehydrogenase [NAD(+)] to synthesize sn-glycerol 3-phosphate. Second, the mitochondrial outer membrane enzyme glycerol-3-phosphate acyltransferase esterifies an acyl-group to the sn-1 position of sn-glycerol 3-phosphate to form 1-acyl-sn-glycerol 3-phosphate (lysophosphatidic acid or LPA). Third, the enzyme 1-acyl-sn-glycerol-3-phosphate acyltransferase converts LPA into phosphatidic acid (PA or 1,2-diacyl-sn-glycerol 3-phosphate) by esterifying an acyl-group to the sn-2 position of the glycerol backbone. PA is then transferred to the inner mitochondrial membrane to continue cardiolipin synthesis. Fourth, magnesium-dependent phosphatidate cytidylyltransferase catalyzes the conversion of PA into CDP-diacylglycerol. Fifth, CDP-diacylglycerol--glycerol-3-phosphate 3-phosphatidyltransferase synthesizes phosphatidylglycerophosphate (PGP). Sixth, phosphatidylglycerophosphatase and protein-tyrosine phosphatase dephosphorylates PGP to form phosphatidylglycerol (PG). Last, cardiolipin synthase catalyzes the synthesis of cardiolipin by transferring a phosphatidyl group from a second CDP-diacylglycerol to PG. It requires a divalent metal cation cofactor.

Reactions among these elements:
1. Dihydroxyacetone phosphate + NADH => Glycerol 3-phosphate + NAD; catalysed by Glycerol-3-phosphate dehydrogenase [NAD(+)], cytoplasmic (GPD1)
2. Decanoyl-CoA + Glycerol 3-phosphate => Coenzyme A + LysoPA(10:0/0:0); catalysed by Glycerol-3-phosphate acyltransferase (GPAM), glycerol-3-phosphate acyltransferase
3. LysoPA(10:0/0:0) + Isotridecanoyl-CoA => Coenzyme A + PA(10:0/i-13:0); catalysed by 1-Acyl-sn-glycerol-3-phosphate acyltransferase epsilon

Proteins:
Glycerol-3-phosphate dehydrogenase [NAD(+)], cytoplasmic (GPD1, P21695); 1-Acyl-sn-glycerol-3-phosphate acyltransferase epsilon (AGPAT5, Q9NUQ2); Phosphatidate cytidylyltransferase 2 (CDS2, O95674); CDP-diacylglycerol--glycerol-3-phosphate 3-phosphatidyltransferase, mitochondrial (PGS1, Q32NB8); Phosphatidylglycerophosphatase and protein-tyrosine phosphatase 1 (PTPMT1, Q8WUK0); Cardiolipin synthase (CRLS1, Q9UJA2); Glycerol-3-phosphate acyltransferase

Genes in the diagram:
GPAM

Metabolites:
CDP-DG(14:0/18:0); Coenzyme A; Cytidine monophosphate; Cytidine triphosphate; Decanoyl-CoA; Dihydroxyacetone phosphate; Glycerol 3-phosphate; Hydrogen Ion; Isotridecanoyl-CoA; LysoPA(10:0/0:0); NAD; NADH; PA(10:0/i-13:0); PG(16:0/16:0); Phosphate; Pyrophosphate; Water

References:
PMID 16678169, PMID 21173190, PMID 22409430, PMID 16460752, PMID 24549054, PMID 7772607, PMID 14702039, PMID 17974005